Cardiolipin Biosynthesis CL(14:0/15:0/a-17:0/25:0) (SMP0199521)

Organism: Homo sapiens
Category: Metabolite Pathway / Metabolic

Description
Cardiolipin (CL) is an important component of the inner mitochondrial membrane where it constitutes about 20% of the total lipid composition. It is essential for the optimal function of numerous enzymes that are involved in mitochondrial energy metabolism (Wikipedia). Cardiolipin biosynthesis occurs mainly in the mitochondria, but there also exists an alternative synthesis route for CDP-diacylglycerol that takes place in the endoplasmic reticulum. This second route may supplement this pathway. All membrane-localized enzymes are coloured dark green in the image. First, dihydroxyacetone phosphate (or glycerone phosphate) from glycolysis is used by the cytosolic enzyme glycerol-3-phosphate dehydrogenase [NAD(+)] to synthesize sn-glycerol 3-phosphate. Second, the mitochondrial outer membrane enzyme glycerol-3-phosphate acyltransferase esterifies an acyl-group to the sn-1 position of sn-glycerol 3-phosphate to form 1-acyl-sn-glycerol 3-phosphate (lysophosphatidic acid or LPA). Third, the enzyme 1-acyl-sn-glycerol-3-phosphate acyltransferase converts LPA into phosphatidic acid (PA or 1,2-diacyl-sn-glycerol 3-phosphate) by esterifying an acyl-group to the sn-2 position of the glycerol backbone. PA is then transferred to the inner mitochondrial membrane to continue cardiolipin synthesis. Fourth, magnesium-dependent phosphatidate cytidylyltransferase catalyzes the conversion of PA into CDP-diacylglycerol. Fifth, CDP-diacylglycerol--glycerol-3-phosphate 3-phosphatidyltransferase synthesizes phosphatidylglycerophosphate (PGP). Sixth, phosphatidylglycerophosphatase and protein-tyrosine phosphatase dephosphorylates PGP to form phosphatidylglycerol (PG). Last, cardiolipin synthase catalyzes the synthesis of cardiolipin by transferring a phosphatidyl group from a second CDP-diacylglycerol to PG. It requires a divalent metal cation cofactor.

References
PMID 16678169, PMID 21173190, PMID 22409430, PMID 18238778, PMID 16460752, PMID 24549054, PMID 7772607, PMID 14702039, PMID 17974005